Pathway: Tyrosine metabolism - Neisseria meningitidis H44/76 (serogroup B)
KEGG pathway nmh00350
Organism: Neisseria meningitidis H44/76 (serogroup B) (Prokaryotes > Bacteria > Betaproteobacteria > Neisseria)
Genes are placed on KEGG's reference pathway by orthology. The organism may not use every step.
Class: Metabolism > Amino acid metabolism

Reactions:
L-Tyrosine <=> 3-(4-Hydroxyphenyl)pyruvate. L-Tyrosine + 2-Oxoglutarate <=> 3-(4-Hydroxyphenyl)pyruvate + L-Glutamate (R00734, EC 2.6.1.1, 2.6.1.57, 2.6.1.9). Catalysed by aspartate aminotransferase: NMBH4476_1650; histidinol-phosphate aminotransferase: hisC (NMBH4476_0648); aromatic-amino-acid transaminase: NMBH4476_0543.
4-Hydroxyphenylacetate => 3,4-Dihydroxyphenylacetate. 4-Hydroxyphenylacetate + Oxygen + NADH + H+ <=> 3,4-Dihydroxyphenylacetate + NAD+ + H2O (R02698, EC 1.14.14.9). Catalysed by flavin reductase (NADH): hpaC (NMBH4476_1786).
Succinate semialdehyde => Succinate. Succinate semialdehyde + NAD+ + H2O <=> Succinate + NADH + H+ (R00713, EC 1.2.1.16). Catalysed by succinate-semialdehyde dehydrogenase / glutarate-semialdehyde dehydrogenase: NMBH4476_0737.
Succinate semialdehyde => Succinate. Succinate semialdehyde + NADP+ + H2O <=> Succinate + NADPH + H+ (R00714, EC 1.2.1.16, 1.2.1.79). Catalysed by succinate-semialdehyde dehydrogenase / glutarate-semialdehyde dehydrogenase: NMBH4476_0737.
3-Hydroxyphenylacetate => 3,4-Dihydroxyphenylacetate. 3-Hydroxyphenylacetate + Oxygen + NADH + H+ <=> 3,4-Dihydroxyphenylacetate + NAD+ + H2O (R03299, EC 1.14.14.9). Catalysed by flavin reductase (NADH): hpaC.
3,4-Dihydroxyphenylethyleneglycol <=> 3,4-Dihydroxymandelaldehyde. 3,4-Dihydroxyphenylethyleneglycol + NAD+ <=> 3,4-Dihydroxymandelaldehyde + NADH + H+ (R04880, EC 1.1.1.1). Catalysed by S-(hydroxymethyl)glutathione dehydrogenase / alcohol dehydrogenase: NMBH4476_0910; alcohol dehydrogenase, propanol-preferring: NMBH4476_1644.
